EMBL GEMs Sneathia amnii SN35: genome-scale metabolic model of Sneathia amnii SN35
Built automatically with CarveMe from the RefSeq genome (Machado et al. 2018, PMID 30192979).

The model has 919 reactions, 740 metabolites and 279 genes. Metabolites by compartment: cytosol 473, periplasm 137, extracellular space 130.
The model file names no subsystems; reactions are grouped by the subsystem or pathway that their identifiers have in BiGG, VMH, KEGG or MetaCyc, so a group may be only a fragment of its pathway.

Subsystems (reactions, genes):
- Exchange and demand reactions: 127, 0
- Transport, Inner Membrane: 88, 24
- Glycerophospholipid metabolism: 84, 7
- Nucleotide Salvage Pathway: 80, 26
- Transport: 69, 52
- Alternate Carbon Metabolism: 61, 43
- Transport, Outer Membrane Porin: 52, 1
- Cell Envelope Biosynthesis: 46, 20
- Cofactor and Prosthetic Group Biosynthesis: 39, 26
- Transport, extracellular: 26, 11
- Glycolysis / Gluconeogenesis: 21, 22
- Murein Recycling: 15, 5
- Membrane Lipid Metabolism: 15, 1
- Inorganic Ion Transport and Metabolism: 12, 4
- Purine and Pyrimidine Biosynthesis: 11, 5
- Murein Biosynthesis: 11, 4
- Pyruvate metabolism: 10, 7
- Methionine Metabolism: 9, 4
- Pentose phosphate pathway: 9, 9
- Threonine and Lysine Metabolism: 8, 6
- Nucleotides and nucleic acids: 6, 2
- Amino acids and related molecules: 6, 4
- Folate Metabolism: 6, 3
- Sterol Biosynthesis: 6, 3
- Transport, Outer Membrane: 5, 1
- Reactions with no subsystem: 5, 3
- Galactose metabolism: 4, 2
- Alanine and Aspartate Metabolism: 4, 4
- Carbohydrates and related molecules: 4, 1
- Pyrimidine metabolism: 4, 3
- Glycine and Serine Metabolism: 4, 5
- Lysine biosynthesis: 3, 2
- Citric Acid Cycle: 3, 2
- Cysteine Metabolism: 3, 4
- Arginine and proline metabolism: 3, 4
- Folate biosynthesis: 3, 0
- Methylglyoxal Metabolism: 3, 1
- Lipids: 2, 0
- TCA cycle: 2, 1
- Sulfur metabolism: 2, 0
- Aromatic Compound degradation: 2, 0
- Oxidative Phosphorylation: 2, 2
- Secondary transporters: 2, 1
- Purine metabolism: 2, 1
- Polyprenyl Metabolism: 2, 1
- NAD Metabolism: 2, 2
- Biomass and maintenance functions: 2, 3
- Amino Acid Metabolism: 2, 3
- Anaplerotic Reactions: 2, 2
- Aromatic Compounds Degradation, B Ketoadipate pathway: 1, 0
- Benzoate degradation: 1, 1
- Nucleotide Metabolism: 1, 1
- Nucleotides: 1, 1
- IMP Biosynthesis: 1, 0
- Redox Metabolism: 1, 0
- ARG transport: 1, 0
- Alternate Carbon and Nitrogen source, Amines and Polyamines Metabolism: 1, 0
- Nitrogen metabolism: 1, 1
- Other Amino Acid Metabolism: 1, 1
- Glycerolipid metabolism: 1, 1
- Phosphate and sulfur: 1, 0
- Membrane bioenergetics: 1, 0
- Glyoxylate Metabolism: 1, 1
- Calvin cycle/Pentose phosphate pathway: 1, 0
- Butanoate metabolism: 1, 0
- Starch and sucrose metabolism: 1, 2
- Vitamins and Cofactor Biosynthesis: 1, 0
- Nitrite metabolism: 1, 1
- Propanoate metabolism: 1, 0
- Histidine metabolism: 1, 1
- Starch metabolism: 1, 1
- Fructose and mannose metabolism: 1, 0
- Tyrosine, Tryptophan, and Phenylalanine Metabolism: 1, 1
- Glycogen and sucrose metabolism: 1, 0
- Alanine, aspartate and glutamate metabolism: 1, 0
- Cofactor and Prosthetic Group Metabolism: 1, 2
- ATP-driven transport: 1, 5
- Valine, leucine, and isoleucine metabolism: 1, 2
- Tryptophan metabolism: 1, 1

Biomass reaction Biomass reaction: 0.000215957 10-Formyltetrahydrofolate + 0.497466 L-Alanine + 0.000215957 S-Adenosyl-L-methionine + 0.286451 L-Arginine + 0.233442 L-Asparagine + 0.233442 L-Aspartate + 52.4155 ATP + 0.00504062 Calcium + 0.00504062 Chloride + 0.000557809 Coenzyme A + 9.68419e-05 Co2+ + 0.129292 CTP + 0.000686609 Cu2+ + 0.0886878 L-Cysteine + 0.0253397 DATP + 0.0261638 DCTP + 0.0261638 DGTP + 0.0253397 DTTP + 0.000215957 Flavin adenine dinucleotide oxidized + 0.00650293 Fe2+ + 0.00756142 Fe3+ + 0.254849 L-Glutamine + 0.254849 L-Glutamate + 0.59329 Glycine + 0.208303 GTP + 47.0666 H2O + 0.0917461 L-Histidine + 0.281354 L-Isoleucine + 0.189029 Potassium + 0.436303 L-Leucine + 0.332324 L-Lysine + 0.148832 L-Methionine + 0.00840103 Magnesium + 0.000215957 5,10-Methylenetetrahydrofolate + 0.000669178 Mn2+ + 9.68419e-05 Menaquinol 8 + 0.00177318 Nicotinamide adenine dinucleotide + 0.000432883 Nicotinamide adenine dinucleotide phosphate + 0.179414 L-Phenylalanine + 0.214074 L-Proline + 0.000215957 Pyridoxal 5'-phosphate + 0.000215957 Riboflavin + 0.208977 L-Serine + 0.004201 Sulfate + 0.000215957 5,6,7,8-Tetrahydrofolate + 0.000215957 Thiamine diphosphate + 0.245675 L-Threonine + 0.0550478 L-Tryptophan + 0.133541 L-Tyrosine + 0.0968419 Undecaprenyl-diphospho-N-acetylmuramoyl-(N-acetylglucosamine)-L-ala-D-glu-meso-2,6-diaminopimeloyl-D-ala-D-ala + 0.139553 UTP + 0.409798 L-Valine + 0.000330231 Zinc => 52.2462 ADP + 52.2462 H+ + 52.242 Phosphate + 0.749462 Diphosphate